Pathway: Sulfur metabolism - Synechococcus sp. CC9311
KEGG pathway syg00920
Organism: Synechococcus sp. CC9311 (Prokaryotes > Bacteria > Cyanobacteriota > Synechococcus)
Derived from the reference map by orthology, which does not show that the pathway is active here.
Class: Metabolism > Energy metabolism

Sulfur is an essential element for life and the metabolism of organic sulfur compounds plays an important role in the global sulfur cycle. Sulfur occurs in various oxidation states ranging from +6 in sulfate to -2 in sulfide (H2S). Sulfate reduction can occur in both an energy consuming assimilatory pathway and an energy producing dissimilatory pathway. The assimilatory pathway, which is found in a wide range of organisms, produces reduced sulfur compounds for the biosynthesis of S-containing amino acids and does not lead to direct excretion of sulfide. In the dissimilatory pathway, which is restricted to obligatory anaerobic bacterial and archaeal lineages, sulfate (or sulfur) is the terminal electron acceptor of the respiratory chain producing large quantities of inorganic sulfide. Both pathways start from the activation of sulfate by reaction with ATP to form adenylyl sulfate (APS). In the assimilatory pathway APS is converted to 3'-phosphoadenylyl sulfate (PAPS) and then reduced to sulfite, and sulfite is further reduced to sulfide by the assimilatory sulfite reductase. In the dissimilatory pathway APS is directly reduced to sulfite, and sulfite is further reduced to sulfide by the dissimilatory sulfite reductase. The capacity for oxidation of sulfur is quite widespread among bacteria and archaea, comprising phototrophs and chemolithoautotrophs. The SOX (sulfur-oxidation) system is a well-known sulfur oxidation pathway and is found in both photosynthetic and non-photosynthetic sulfur-oxidizing bacteria. Green sulfur bacteria and purple sulfur bacteria carry out anoxygenic photosynthesis with reduced sulfur compounds such as sulfide and elemental sulfur, as well as thiosulfate (in some species with the SOX system), as the electron donor for photoautotrophic growth. In some chemolithoautotrophic sulfur oxidizers (such as Thiobacillus denitrificans), it has been suggested that dissimilatory sulfur reduction enzymes operate in the reverse direction, forming a sulfur oxidation pathway from sulfite to APS and then to sulfate.

Assimilatory sulfate reduction, sulfate => H2S (module M00176, complete in this genome):
1) Sulfate <=> Adenylyl sulfate. ATP + Sulfate <=> Diphosphate + Adenylyl sulfate (R00529, EC 2.7.7.4). Catalysed by sulfate adenylyltransferase: sat (sync_0354).
2) Adenylyl sulfate => 3'-Phosphoadenylyl sulfate. ATP + Adenylyl sulfate <=> ADP + 3'-Phosphoadenylyl sulfate (R00509, EC 2.7.1.25). Catalysed by adenylylsulfate kinase: cysC (sync_2636).
3) 3'-Phosphoadenylyl sulfate => Sulfite. Thioredoxin + 3'-Phosphoadenylyl sulfate <=> Thioredoxin disulfide + Sulfite + Adenosine 3',5'-bisphosphate (R02021, EC 1.8.4.8). Catalysed by phosphoadenosine phosphosulfate reductase: sync_2510.
4) Sulfite <=> Hydrogen sulfide. Hydrogen sulfide + 6 Oxidized ferredoxin + 3 H2O <=> Sulfite + 6 Reduced ferredoxin + 6 H+ (R00859, EC 1.8.7.1). Catalysed by sulfite reductase (ferredoxin): sync_1280.

Cysteine biosynthesis, serine => cysteine (module M00021, complete in this genome):
1) L-Serine => O-Acetyl-L-serine. L-Serine + Acetyl-CoA <=> O-Acetyl-L-serine + CoA (R00586, EC 2.3.1.30). Catalysed by serine O-acetyltransferase: cysE (sync_0087).
2) O-Acetyl-L-serine + Hydrogen sulfide => L-Cysteine. O-Acetyl-L-serine + Hydrogen sulfide <=> L-Cysteine + Acetate (R00897, EC 2.5.1.47). Catalysed by cysteine synthase: cysK-1 (sync_0620), cysK-2 (sync_2577).

Further reactions:
Sulfate <=> Adenylyl sulfate. ADP + Sulfate <=> Orthophosphate + Adenylyl sulfate (R00530, EC 2.7.7.5). Catalysed by sulfate adenylyltransferase (ADP) / ATP adenylyltransferase: sync_1346.
3'-Phosphoadenylyl sulfate => Adenylyl sulfate. 3'-Phosphoadenylyl sulfate + H2O <=> Adenylyl sulfate + Orthophosphate (R00508, EC 3.1.3.7). Catalysed by 3'(2'), 5'-bisphosphate nucleotidase: sync_2087.
O-Succinyl-L-homoserine + Hydrogen sulfide => Succinate + L-Homocysteine. O-Succinyl-L-homoserine + Hydrogen sulfide <=> L-Homocysteine + Succinate (R01288, EC 2.5.1.48). Catalysed by cystathionine gamma-synthase: sync_0622.
L-Homoserine => O-Succinyl-L-homoserine. Succinyl-CoA + L-Homoserine <=> CoA + O-Succinyl-L-homoserine (R01777, EC 2.3.1.46). Catalysed by homoserine O-succinyltransferase/O-acetyltransferase: metA (sync_1181).

Modules complete in this genome:
Cysteine biosynthesis, serine => cysteine (M00021)
Assimilatory sulfate reduction, sulfate => H2S (M00176)
